Glycolysis / Gluconeogenesis in an organism or community that the file does not name
Subsystem of GFM_MEintmetabat11576_SEED_model (celawson87/reverseEcology), a genome-scale metabolic model of an organism or community that the file does not name. It holds 10 reactions and 14 genes.
The model file names no subsystems; reactions are grouped by the subsystem or pathway that their identifiers have in BiGG, VMH, KEGG or MetaCyc, so a group may be only a fragment of its pathway.

1. 2-Phospho-D-glycerate hydro-lyase (rxn00459_c0), EC 4.2.1.11
   2-Phospho-D-glycerate <-> H2O + Phosphoenolpyruvate  (cytosol_0)
   Genes: kb|g.236129.CDS.539

2. ATP:pyruvate O2-phosphotransferase (rxn00148_c0), EC 2.7.1.40
   ATP + Pyruvate <-> Phosphoenolpyruvate + ADP  (cytosol_0)
   Genes: kb|g.236129.CDS.924

3. Acetaldehyde:NAD+ oxidoreductase (rxn00506_c0), EC 1.2.1.3
   H2O + NAD + Acetaldehyde -> 2 H+ + NADH + Acetate  (cytosol_0)
   Genes: kb|g.236129.CDS.1223 or kb|g.236129.CDS.1163 or kb|g.236129.CDS.1166 or kb|g.236129.CDS.220

4. GTP:oxaloacetate carboxy-lyase (transphosphorylating) (rxn00305_c0), EC 4.1.1.32
   H+ + Oxaloacetate + GTP -> CO2 + Phosphoenolpyruvate + GDP  (cytosol_0)
   Genes: kb|g.236129.CDS.571

5. D-Glyceraldehyde-3-phosphate:NAD+ oxidoreductase(phosphorylating) (rxn00781_c0), EC 1.2.1.13
   Glyceraldehyde3-phosphate + Phosphate + NAD <-> NADH + 1,3-Bisphospho-D-glycerate  (cytosol_0)
   Genes: kb|g.236129.CDS.933

6. ATP:3-phospho-D-glycerate 1-phosphotransferase (rxn01100_c0), EC 2.7.2.3
   H+ + ATP + 3-Phosphoglycerate <-> ADP + 1,3-Bisphospho-D-glycerate  (cytosol_0)
   Genes: kb|g.236129.CDS.932

7. 2-Phospho-D-glycerate 2,3-phosphomutase (rxn01106_c0), EC 5.4.2.4
   2-Phospho-D-glycerate <-> 3-Phosphoglycerate  (cytosol_0)
   Genes: kb|g.236129.CDS.745

8. D-Glyceraldehyde-3-phosphate ketol-isomerase (rxn00747_c0), EC 5.3.1.1
   Glyceraldehyde3-phosphate <-> Glycerone-phosphate  (cytosol_0)
   Genes: kb|g.236129.CDS.931

9. pyruvate:thiamin diphosphate acetaldehydetransferase (rxn00011_c0), EC 2.2.1.6
   H+ + Pyruvate + TPP -> 2-Hydroxyethyl-ThPP + CO2  (cytosol_0)
   Genes: (kb|g.236129.CDS.856 and kb|g.236129.CDS.857) or kb|g.236129.CDS.733

10. 2-(alpha-Hydroxyethyl)thiamine diphosphate:lipoamide (rxn02342_c0), EC 1.2.4.1
   Lipoamide + 2-Hydroxyethyl-ThPP <-> S-Acetyldihydrolipoamide + TPP  (cytosol_0)
   Genes: kb|g.236129.CDS.733